One subsystem of Model Exported from COBRA Toolbox (hongzhonglu/yeast_GEM_multi_omics_analysis), a genome-scale metabolic model of Saccharomyces cerevisiae S288C: 5 reactions and 9 genes.

1. aldehyde dehydrogenase (2-phenylethanol, NAD)
   H+ + NADH + phenylacetaldehyde → 2-phenylethanol + NAD  (cytoplasm)
   Genes: ADH5 or SFA1 or ADH1

2. aldehyde dehydrogenase (2-phenylethanol, NAD)
   H+ + NADH + phenylacetaldehyde → 2-phenylethanol + NAD  (cytoplasm)
   Genes: ADH4 or ADH3

3. aldehyde dehydrogenase (2-phenylethanol, NADP)
   H+ + NADPH + phenylacetaldehyde → 2-phenylethanol + NADP(+)  (cytoplasm)
   Genes: ADH7 or ADH6

4. aldehyde dehydrogenase (phenylacetaldehyde, NAD)
   H2O + NAD + phenylacetaldehyde → 2 H+ + NADH + phenylacetic acid  (cytoplasm)
   Genes: ALD3 or ALD2

5. R06790
   H+ + phenylacetic acid → 4-hydroxyphenyl acetate  (cytoplasm)
   Note: metabolites observed in metabolomics data (PR #156) | MetaNetX ID curated (PR #220)

Genes: ADH5, SFA1, ADH1, ADH4, ADH3, ADH7, ADH6, ALD3, ALD2

Subsystem: Phenylalanine metabolism